Folate Metabolism in an organism or community that the file does not name
Subsystem of NT5001 (franciscozorrilla/melanie_screen_GEMs), a genome-scale metabolic model of an organism or community that the file does not name. It holds 17 reactions and 16 genes.
The model file names no subsystems; reactions are grouped by the subsystem or pathway that their identifiers have in BiGG, VMH, KEGG or MetaCyc, so a group may be only a fragment of its pathway.

- 2-Amino-4-hydroxy-6-(erythro-1,2,3-trihydroxypropyl)dihydropteridine triphosphate + 3 H2O -> Dihydroneopterin + 2 H+ + 3 Phosphate in the cytosol. Alkaline phosphatase  Dihydroneopterin (EC 3.1.3.1), encoded by NZ_AP025240_1_1621.
- 2 H+ + 5forthf c -> 5,10-Methenyltetrahydrofolate + Ammonium in the cytosol. Formimidoyltransferase cyclodeaminase reversible (EC 4.3.1.4), no gene assigned.
- H2O + 5,10-Methenyltetrahydrofolate <-> 10-Formyltetrahydrofolate + H+ in the cytosol. Methenyltetrahydrofolate cyclohydrolase (EC 3.5.4.9), encoded by NZ_AP025240_1_2119 or NZ_AP025240_1_3145 or NZ_AP025240_1_386.
- 10-Formyltetrahydrofolate + H2O -> Formate + H+ + 5,6,7,8-Tetrahydrofolate in the cytosol. Formyltetrahydrofolate deformylase (EC 3.5.1.10), encoded by NZ_AP025240_1_3820.
- ATP + Formate + 5,6,7,8-Tetrahydrofolate -> 10-Formyltetrahydrofolate + ADP + Phosphate in the cytosol. Formate-tetrahydrofolate ligase (EC 6.3.4.3), encoded by NZ_AP025240_1_2119 or NZ_AP025240_1_3145.
- L-Glutamate + 5forthf c <-> H+ + 5,6,7,8-Tetrahydrofolate + N-Formimidoyl-L-glutamate in the cytosol. Formimidoyltransferase cyclodeaminase (EC 4.3.1.4), encoded by NZ_AP025240_1_383.
- Glycine + NAD+ + 5,6,7,8-Tetrahydrofolate -> CO2 + 5,10-Methylenetetrahydrofolate + NADH + Ammonium in the cytosol. Glycine Cleavage System (EC 2.1.2.10), encoded by NZ_AP025240_1_3150 or (NZ_AP025240_1_1211 and NZ_AP025240_1_3150) or (NZ_AP025240_1_1211 and NZ_AP025240_1_3786) or (NZ_AP025240_1_1211 and NZ_AP025240_1_1549 and NZ_AP025240_1_3150) or (NZ_AP025240_1_1211 and NZ_AP025240_1_1549 and NZ_AP025240_1_3786).
- 5,10-Methylenetetrahydrofolate + NADP+ <-> 5,10-Methenyltetrahydrofolate + NADPH in the cytosol. Methylenetetrahydrofolate dehydrogenase (NADP) (EC 1.5.1.5), encoded by NZ_AP025240_1_2119.
- H2O + 5,10-Methenyltetrahydrofolate -> 5-Formyltetrahydrofolate + H+ in the cytosol. Tetrahydrofolate aminomethyltransferase (EC 2.1.2.10), encoded by NZ_AP025240_1_3419.
- 5-Formyltetrahydrofolate + ATP -> ADP + 5,10-Methenyltetrahydrofolate + Phosphate in the cytosol. 5 formethyltetrahydrofolate cyclo ligase (EC 6.3.3.2), encoded by NZ_AP025240_1_2615.
- 5-Formyltetrahydrofolate + L-Glutamate + H+ -> 5,6,7,8-Tetrahydrofolate + N-Formyl-L-glutamate in the cytosol. 5-Formyltetrahydrofolate (EC 2.1.2.5), encoded by NZ_AP025240_1_383.
- 2 H+ + 5,10-Methylenetetrahydrofolate + NADPH -> 5-Methyltetrahydrofolate + NADP+ in the cytosol. 5 10 methylenetetrahydrofolatereductase  NADPH (EC 1.5.1.20), encoded by NZ_AP025240_1_3223.
- Glycolaldehyde + H2O + NAD+ -> Glycolate + 2 H+ + NADH in the cytosol. Glycolaldehyde dehydrogenase (EC 1.2.1.21), encoded by NZ_AP025240_1_1775.
- ATP + 2 Amino 4 hydroxy 6 hydroxymethyl 7 8 dihydropteridine -> AMP + H+ + 2 Amino 4 hydroxy 6 hydroxymethyl 7 8 dihydropteridine diphosphate C7H8N5O8P2 in the cytosol. 2-amino-4-hydroxy-6-hydroxymethyldihydropteridine diphosphokinase, no gene assigned.
- 4-Aminobenzoate + 2 Amino 4 hydroxy 6 hydroxymethyl 7 8 dihydropteridine diphosphate C7H8N5O8P2 -> Dihydropteroate + Diphosphate in the cytosol. Dihydropteroate synthase (EC 2.5.1.15), encoded by NZ_AP025240_1_562.
- 7,8-Dihydrofolate + NADP+ <-> NADPH + Folate in the cytosol. Dihydrofolate reductase, encoded by NZ_AP025240_1_1935.
- NADPH + Folate -> 7,8-Dihydrofolate + NADP+ in the cytosol. Folate reductase (EC 1.5.1.3), no gene assigned.

Genes: NZ_AP025240_1_1621, NZ_AP025240_1_1935, NZ_AP025240_1_562, NZ_AP025240_1_2615, NZ_AP025240_1_3820, NZ_AP025240_1_2119, NZ_AP025240_1_3145, NZ_AP025240_1_1775, NZ_AP025240_1_383, NZ_AP025240_1_3150, NZ_AP025240_1_1211, NZ_AP025240_1_3786, NZ_AP025240_1_1549, NZ_AP025240_1_386, NZ_AP025240_1_3223, NZ_AP025240_1_3419